Degradation of aromatic compounds - Burkholderia pseudomallei NCTC 13179
KEGG pathway bpk01220
Organism: Burkholderia pseudomallei NCTC 13179 (Prokaryotes > Bacteria > Betaproteobacteria > Burkholderia)
The steps and any description are KEGG's general ones. This genome's genes are matched to them by orthology.
Class: Pathway map

Microorganisms are known to be capable of degrading diverse chemical substances including man-made chemicals in the environment that are mostly aromatic compounds. This diagram illustrates combination patterns of reaction modules for biodegradation of aromatic compounds, consisting of three main types of ring dihydroxylation modules, followed by meta- or ortho-cleavage modules, together with an optional preprocessing module for converting methyl group to carboxyl group on the aromatic ring.

Benzoate degradation, benzoate => catechol / methylbenzoate => methylcatechol (module M00551, complete in this genome):
Step 1: Benzoate => (1R,6S)-1,6-Dihydroxycyclohexa-2,4-diene-1-carboxylate. Benzoate + NADH + H+ + Oxygen <=> (1R,6S)-1,6-Dihydroxycyclohexa-2,4-diene-1-carboxylate + NAD+ (R05621, EC 1.14.12.10). Catalysed by benzoate/toluate 1,2-dioxygenase subunit alpha: benA (BBK_4642); benzoate/toluate 1,2-dioxygenase subunit beta: benB (BBK_4643); benzoate/toluate 1,2-dioxygenase reductase component: benC (BBK_4644).
Step 2: (1R,6S)-1,6-Dihydroxycyclohexa-2,4-diene-1-carboxylate => Catechol. (1R,6S)-1,6-Dihydroxycyclohexa-2,4-diene-1-carboxylate + NAD+ <=> Catechol + NADH + CO2 + H+ (R00813, EC 1.3.1.25). Catalysed by dihydroxycyclohexadiene carboxylate dehydrogenase: BBK_4645.
Step 3: New starting compound: Toluate => cis-1,2-Dihydroxy-4-methylcyclohexa-3,5-diene-1-carboxylate. Toluate + Oxygen + NADH + H+ <=> cis-1,2-Dihydroxy-4-methylcyclohexa-3,5-diene-1-carboxylate + NAD+ (R05290, EC 1.14.12.-). Catalysed by benzoate/toluate 1,2-dioxygenase subunit alpha: benA; benzoate/toluate 1,2-dioxygenase subunit beta: benB; benzoate/toluate 1,2-dioxygenase reductase component: benC.
Step 4: cis-1,2-Dihydroxy-4-methylcyclohexa-3,5-diene-1-carboxylate => 4-Methylcatechol. cis-1,2-Dihydroxy-4-methylcyclohexa-3,5-diene-1-carboxylate + NAD+ <=> 4-Methylcatechol + CO2 + NADH + H+ (R05292, EC 1.3.1.67). Catalysed by dihydroxycyclohexadiene carboxylate dehydrogenase: BBK_4645.
Step 5: New starting compound: o-Toluate => 1,2-Dihydroxy-6-methylcyclohexa-3,5-dienecarboxylate. o-Toluate + Oxygen + NADH + H+ <=> 1,2-Dihydroxy-6-methylcyclohexa-3,5-dienecarboxylate + NAD+ (R05428, EC 1.14.12.-). Catalysed by benzoate/toluate 1,2-dioxygenase subunit alpha: benA; benzoate/toluate 1,2-dioxygenase subunit beta: benB; benzoate/toluate 1,2-dioxygenase reductase component: benC.
Step 6: 1,2-Dihydroxy-6-methylcyclohexa-3,5-dienecarboxylate => 2,3-Dihydroxytoluene. 1,2-Dihydroxy-6-methylcyclohexa-3,5-dienecarboxylate + NAD+ <=> 2,3-Dihydroxytoluene + NADH + CO2 + H+ (R05314, EC 1.3.1.68). Catalysed by dihydroxycyclohexadiene carboxylate dehydrogenase: BBK_4645.
Step 7: New starting compound: m-Methylbenzoate => 1,6-Dihydroxy-5-methylcyclohexa-2,4-dienecarboxylate. m-Methylbenzoate + NADH + Oxygen + H+ <=> 1,6-Dihydroxy-5-methylcyclohexa-2,4-dienecarboxylate + NAD+ (R05665, EC 1.14.12.-). Catalysed by benzoate/toluate 1,2-dioxygenase subunit alpha: benA; benzoate/toluate 1,2-dioxygenase subunit beta: benB; benzoate/toluate 1,2-dioxygenase reductase component: benC.
Step 8: 1,6-Dihydroxy-5-methylcyclohexa-2,4-dienecarboxylate => 2,3-Dihydroxytoluene. 1,6-Dihydroxy-5-methylcyclohexa-2,4-dienecarboxylate + NAD+ <=> 2,3-Dihydroxytoluene + CO2 + NADH + H+ (R05309, EC 1.3.1.-). Catalysed by dihydroxycyclohexadiene carboxylate dehydrogenase: BBK_4645.

Homoprotocatechuate degradation, homoprotocatechuate => 2-oxohept-3-enedioate (module M00533, complete in this genome):
Step 1: 3,4-Dihydroxyphenylacetate => 2-Hydroxy-5-carboxymethylmuconate semialdehyde. 3,4-Dihydroxyphenylacetate + Oxygen <=> 2-Hydroxy-5-carboxymethylmuconate semialdehyde (R03303, EC 1.13.11.15). Catalysed by 3,4-dihydroxyphenylacetate 2,3-dioxygenase: hpaD (BBK_3795).
Step 2: 2-Hydroxy-5-carboxymethylmuconate semialdehyde => 5-Carboxymethyl-2-hydroxymuconate. 2-Hydroxy-5-carboxymethylmuconate semialdehyde + NAD+ + H2O <=> 5-Carboxymethyl-2-hydroxymuconate + NADH + H+ (R04418, EC 1.2.1.60). Catalysed by 5-carboxymethyl-2-hydroxymuconic-semialdehyde dehydrogenase: hpaE (BBK_3796).
Step 3: 5-Carboxymethyl-2-hydroxymuconate <=> 5-Carboxy-2-oxohept-3-enedioate (R04379, EC 5.3.3.10). Catalysed by 5-carboxymethyl-2-hydroxymuconate isomerase: hpcD (BBK_3794).
Step 4: 5-Carboxy-2-oxohept-3-enedioate => 2-Hydroxyhepta-2,4-dienedioate. 5-Carboxy-2-oxohept-3-enedioate <=> 2-Hydroxyhepta-2,4-dienedioate + CO2 (R04380, EC 4.1.1.68). Catalysed by 5-oxopent-3-ene-1,2,5-tricarboxylate decarboxylase / 2-hydroxyhepta-2,4-diene-1,7-dioate isomerase: hpaG (BBK_3797), hpaG (BBK_3798).
Step 5: 2-Hydroxyhepta-2,4-dienedioate => 2-Oxohept-3-enedioate. 2-Oxohept-3-enedioate <=> 2-Hydroxyhepta-2,4-dienedioate (R04134, EC 5.3.3.-). Catalysed by 5-oxopent-3-ene-1,2,5-tricarboxylate decarboxylase / 2-hydroxyhepta-2,4-diene-1,7-dioate isomerase: hpaG.

Catechol ortho-cleavage, catechol => 3-oxoadipate (module M00568, complete in this genome):
Step 1: Catechol => cis,cis-Muconate. Catechol + Oxygen <=> cis,cis-Muconate (R00817, EC 1.13.11.1). Catalysed by catechol 1,2-dioxygenase: catA (BBK_4630).
Step 2: cis,cis-Muconate <=> (S)-5-Oxo-2,5-dihydrofuran-2-acetate (R06989, EC 5.5.1.1). Catalysed by muconate cycloisomerase: catB (BBK_4629).
Step 3: (S)-5-Oxo-2,5-dihydrofuran-2-acetate <=> 2-Oxo-2,3-dihydrofuran-5-acetate (R06990, EC 5.3.3.4). Catalysed by muconolactone D-isomerase: catC (BBK_4631).
Step 4: 2-Oxo-2,3-dihydrofuran-5-acetate => 3-Oxoadipate. 2-Oxo-2,3-dihydrofuran-5-acetate + H2O <=> 3-Oxoadipate (R02991, EC 3.1.1.24). Catalysed by 3-oxoadipate enol-lactonase: pcaD (BBK_5185).

Further reactions:
* 2-Hydroxymuconate <=> gamma-Oxalocrotonate (R03966, EC 5.3.2.6). Catalysed by 4-oxalocrotonate tautomerase: BBK_4519.
* 4-Hydroxy-2-oxopentanoate => Pyruvate + Acetaldehyde. Acetaldehyde + Pyruvate <=> 4-Hydroxy-2-oxopentanoate (R00750, EC 4.1.3.39). Catalysed by 4-hydroxy 2-oxovalerate aldolase: dmpG (BBK_4537).
* Acetaldehyde => Acetyl-CoA. Acetaldehyde + CoA + NAD+ <=> Acetyl-CoA + NADH + H+ (R00228, EC 1.2.1.10). Catalysed by acetaldehyde dehydrogenase: BBK_4538.
* 2-Hydroxy-5-methyl-cis,cis-muconate <=> 2-Oxo-5-methyl-cis-muconate (R05389, EC 5.3.2.6). Catalysed by 4-oxalocrotonate tautomerase: BBK_4519.
* trans-Cinnamate => cis-3-(3-Carboxyethenyl)-3,5-cyclohexadiene-1,2-diol. trans-Cinnamate + Oxygen + NADH + H+ <=> cis-3-(3-Carboxyethenyl)-3,5-cyclohexadiene-1,2-diol + NAD+ (R06783, EC 1.14.12.19). Catalysed by 3-phenylpropionate/trans-cinnamate dioxygenase ferredoxin reductase component: BBK_3532; 3-phenylpropionate/trans-cinnamate dioxygenase ferredoxin component: BBK_3544.
* trans-3-Hydroxycinnamate => trans-2,3-Dihydroxycinnamate. trans-3-Hydroxycinnamate + Oxygen + NADH + H+ <=> trans-2,3-Dihydroxycinnamate + H2O + NAD+ (R06787, EC 1.14.13.127). Catalysed by 3-(3-hydroxy-phenyl)propionate hydroxylase: BBK_2190.
* p-Tolualdehyde => Toluate. p-Tolualdehyde + NADP+ + H2O <=> Toluate + NADPH + H+ (R05289, EC 1.2.1.28). Catalysed by benzaldehyde dehydrogenase (NAD): BBK_663.
* 2-Methylbenzaldehyde => o-Toluate. 2-Methylbenzaldehyde + NADP+ + H2O <=> o-Toluate + NADPH + H+ (R05663, EC 1.2.1.28). Catalysed by benzaldehyde dehydrogenase (NAD): BBK_663.
* 3-Methylbenzaldehyde => m-Methylbenzoate. 3-Methylbenzaldehyde + NADP+ + H2O <=> m-Methylbenzoate + NADPH + H+ (R05664, EC 1.2.1.28). Catalysed by benzaldehyde dehydrogenase (NAD): BBK_663.
* Benzaldehyde => Benzoate. Benzaldehyde + NAD+ + H2O <=> Benzoate + NADH + H+ (R01419, EC 1.2.1.28). Catalysed by benzaldehyde dehydrogenase (NAD): BBK_663.
* 4-Methylcatechol => 3-Methyl-cis,cis-hexadienedioate. 4-Methylcatechol + Oxygen <=> 3-Methyl-cis,cis-hexadienedioate (R05299, EC 1.13.11.1). Catalysed by catechol 1,2-dioxygenase: catA.
* 3-Methyl-cis,cis-hexadienedioate <=> 3-Methylmuconolactone (R09229, EC 5.5.1.1). Catalysed by muconate cycloisomerase: catB.
* Toluate => cis-1,2-Dihydroxy-4-methylcyclohexa-3,5-diene-1-carboxylate. Toluate + Oxygen + NADPH + H+ <=> cis-1,2-Dihydroxy-4-methylcyclohexa-3,5-diene-1-carboxylate + NADP+ (R05291, EC 1.14.12.-). Catalysed by benzoate/toluate 1,2-dioxygenase subunit alpha: benA; benzoate/toluate 1,2-dioxygenase subunit beta: benB; benzoate/toluate 1,2-dioxygenase reductase component: benC.
* cis-1,2-Dihydroxy-4-methylcyclohexa-3,5-diene-1-carboxylate => 4-Methylcatechol. cis-1,2-Dihydroxy-4-methylcyclohexa-3,5-diene-1-carboxylate + NADP+ <=> 4-Methylcatechol + CO2 + NADPH + H+ (R05293, EC 1.3.1.67). Catalysed by dihydroxycyclohexadiene carboxylate dehydrogenase: BBK_4645.
* 3,4-Dihydroxybenzoate => 3-Carboxy-cis,cis-muconate. 3,4-Dihydroxybenzoate + Oxygen <=> 3-Carboxy-cis,cis-muconate (R01631, EC 1.13.11.3). Catalysed by protocatechuate 3,4-dioxygenase, alpha subunit: pcaG (BBK_5798); protocatechuate 3,4-dioxygenase, beta subunit: pcaH (BBK_5799).
* 3-Carboxy-cis,cis-muconate => 2-Carboxy-2,5-dihydro-5-oxofuran-2-acetate. 2-Carboxy-2,5-dihydro-5-oxofuran-2-acetate <=> 3-Carboxy-cis,cis-muconate (R03307, EC 5.5.1.2). Catalysed by 3-carboxy-cis,cis-muconate cycloisomerase: pcaB (BBK_5184).
* 2-Carboxy-2,5-dihydro-5-oxofuran-2-acetate => 2-Oxo-2,3-dihydrofuran-5-acetate. 2-Carboxy-2,5-dihydro-5-oxofuran-2-acetate <=> 2-Oxo-2,3-dihydrofuran-5-acetate + CO2 (R03470, EC 4.1.1.44). Catalysed by 4-carboxymuconolactone decarboxylase: BBK_2985, BBK_3497, BBK_5118, pcaC (BBK_5186).
* 4-Hydroxybenzoate => 3,4-Dihydroxybenzoate. 4-Hydroxybenzoate + Oxygen + NADPH + H+ <=> 3,4-Dihydroxybenzoate + NADP+ + H2O (R01298, EC 1.14.13.2). Catalysed by p-hydroxybenzoate 3-monooxygenase: pobA (BBK_5181).
* Benzoate => (1R,6S)-1,6-Dihydroxycyclohexa-2,4-diene-1-carboxylate. Benzoate + NADPH + H+ + Oxygen <=> (1R,6S)-1,6-Dihydroxycyclohexa-2,4-diene-1-carboxylate + NADP+ (R05622, EC 1.14.12.10). Catalysed by benzoate/toluate 1,2-dioxygenase subunit alpha: benA; benzoate/toluate 1,2-dioxygenase subunit beta: benB; benzoate/toluate 1,2-dioxygenase reductase component: benC.
* 3-Hydroxybenzaldehyde => 3-Hydroxybenzoate. 3-Hydroxybenzaldehyde + NAD+ + H2O <=> 3-Hydroxybenzoate + NADH + H+ (R07667, EC 1.2.1.28). Catalysed by benzaldehyde dehydrogenase (NAD): BBK_663.
* Phenol => 4-Hydroxybenzoate. 4-Hydroxybenzoate <=> Phenol + CO2 (R01238, EC 4.1.1.61). Catalysed by flavin prenyltransferase: BBK_1833.
* epsilon-Caprolactone => 6-Hydroxyhexanoic acid. epsilon-Caprolactone + H2O <=> 6-Hydroxyhexanoic acid (R03751, EC 3.1.1.17, 3.1.1.83). Catalysed by gluconolactonase: BBK_5174; epsilon-lactone hydrolase: BBK_861.
* (4R,7R)-4-Isopropenyl-7-methyl-2-oxo-oxepanone => (3R)-6-Hydroxy-3-isopropenyl-heptanoate. (4R,7R)-4-Isopropenyl-7-methyl-2-oxo-oxepanone + H2O <=> (3R)-6-Hydroxy-3-isopropenyl-heptanoate (R06390, EC 3.1.1.83). Catalysed by epsilon-lactone hydrolase: BBK_861.
* 3-(3-Hydroxyphenyl)propanoic acid => 3-(2,3-Dihydroxyphenyl)propanoate. 3-(3-Hydroxyphenyl)propanoic acid + Oxygen + NADH + H+ <=> 3-(2,3-Dihydroxyphenyl)propanoate + H2O + NAD+ (R06786, EC 1.14.13.127). Catalysed by 3-(3-hydroxy-phenyl)propionate hydroxylase: BBK_2190.
* Phenylpropanoate => cis-3-(Carboxy-ethyl)-3,5-cyclo-hexadiene-1,2-diol. Phenylpropanoate + Oxygen + NADH + H+ <=> cis-3-(Carboxy-ethyl)-3,5-cyclo-hexadiene-1,2-diol + NAD+ (R06782, EC 1.14.12.19). Catalysed by 3-phenylpropionate/trans-cinnamate dioxygenase ferredoxin reductase component: BBK_3532; 3-phenylpropionate/trans-cinnamate dioxygenase ferredoxin component: BBK_3544.
* 1-Hydroxymethylnaphthalene => 1-Naphthaldehyde. 1-Hydroxymethylnaphthalene + NAD+ <=> 1-Naphthaldehyde + NADH + H+ (R06917, EC 1.1.1.1). Catalysed by S-(hydroxymethyl)glutathione dehydrogenase / alcohol dehydrogenase: BBK_687; alcohol dehydrogenase, propanol-preferring: BBK_4656, BBK_4684; alcohol dehydrogenase: BBK_3120.
* (2-Naphthyl)methanol => 2-Naphthaldehyde. (2-Naphthyl)methanol + NAD+ <=> 2-Naphthaldehyde + NADH + H+ (R06927, EC 1.1.1.1). Catalysed by S-(hydroxymethyl)glutathione dehydrogenase / alcohol dehydrogenase: BBK_687; alcohol dehydrogenase, propanol-preferring: BBK_4656, BBK_4684; alcohol dehydrogenase: BBK_3120.
* 2-Fluorobenzoate => 6-Fluorocyclohexadiene-cis,cis-1,2-diol-1-carboxylate. 2-Fluorobenzoate + NADH + H+ + Oxygen <=> 6-Fluorocyclohexadiene-cis,cis-1,2-diol-1-carboxylate + NAD+ (R08101, EC 1.14.12.10). Catalysed by benzoate/toluate 1,2-dioxygenase subunit alpha: benA; benzoate/toluate 1,2-dioxygenase subunit beta: benB; benzoate/toluate 1,2-dioxygenase reductase component: benC.
* 3-Fluorobenzoate => 5-Fluorocyclohexadiene-cis,cis-1,2-diol-1-carboxylate. 3-Fluorobenzoate + NADH + H+ + Oxygen <=> 5-Fluorocyclohexadiene-cis,cis-1,2-diol-1-carboxylate + NAD+ (R08109, EC 1.14.12.10). Catalysed by benzoate/toluate 1,2-dioxygenase subunit alpha: benA; benzoate/toluate 1,2-dioxygenase subunit beta: benB; benzoate/toluate 1,2-dioxygenase reductase component: benC.
* 5-Fluorocyclohexadiene-cis,cis-1,2-diol-1-carboxylate => 4-Fluorocatechol. 5-Fluorocyclohexadiene-cis,cis-1,2-diol-1-carboxylate + NAD+ <=> 4-Fluorocatechol + NADH + CO2 + H+ (R08112, EC 1.3.1.25). Catalysed by dihydroxycyclohexadiene carboxylate dehydrogenase: BBK_4645.
* 4-Fluorobenzoate => 4-Fluorocyclohexadiene-cis,cis-1,2-diol-1-carboxylate. 4-Fluorobenzoate + NADH + H+ + Oxygen <=> 4-Fluorocyclohexadiene-cis,cis-1,2-diol-1-carboxylate + NAD+ (R08110, EC 1.14.12.10). Catalysed by benzoate/toluate 1,2-dioxygenase subunit alpha: benA; benzoate/toluate 1,2-dioxygenase subunit beta: benB; benzoate/toluate 1,2-dioxygenase reductase component: benC.
* 4-Fluorocyclohexadiene-cis,cis-1,2-diol-1-carboxylate => 4-Fluorocatechol. 4-Fluorocyclohexadiene-cis,cis-1,2-diol-1-carboxylate + NAD+ <=> 4-Fluorocatechol + NADH + CO2 + H+ (R08113, EC 1.3.1.25). Catalysed by dihydroxycyclohexadiene carboxylate dehydrogenase: BBK_4645.

Modules complete in this genome:
* Homoprotocatechuate degradation, homoprotocatechuate => 2-oxohept-3-enedioate (M00533)
* Benzoate degradation, benzoate => catechol / methylbenzoate => methylcatechol (M00551)
* Catechol ortho-cleavage, catechol => 3-oxoadipate (M00568)
